# De Novo Triacylglycerol Biosynthesis TG(15:0/20:2(11Z,14Z)/18:4(6Z,9Z,12Z,15Z)) (SMP0032657, PW033557)

Organism: Homo sapiens
Category: Metabolite Pathway / Metabolic

## Summary
A triglyceride (TG, triacylglycerol, TAG, or triacylglyceride) is an ester derived from glycerol and three fatty acids. Triglycerides are the main constituents of body fat in humans and other animals, as well as vegetable fat. They are also present in the blood to enable the bidirectional transference of adipose fat and blood glucose from the liver, and are a major component of human skin oils. (Wikipedia) De novo biosynthesis of triglycerides is also known as the phosphatidic acid pathway, and it is mainly associated with the liver and adipose tissue. All membrane-localized enzymes are coloured dark green in the image. First, dihydroxyacetone phosphate (or glycerone phosphate) from glycolysis is used by the cytosolic enzyme glycerol-3-phosphate dehydrogenase [NAD(+)] to synthesize sn-glycerol 3-phosphate. Second, the mitochondrial outer membrane enzyme glycerol-3-phosphate acyltransferase esterifies an acyl-group to the sn-1 position of sn-glycerol 3-phosphate to form 1-acyl-sn-glycerol 3-phosphate (lysophosphatidic acid or LPA). The next three steps are localized to the endoplasmic reticulum membrane. The enzyme 1-acyl-sn-glycerol-3-phosphate acyltransferase converts LPA into phosphatidic acid (1,2-diacyl-sn-glycerol 3-phosphate) by esterifying an acyl-group to the sn-2 position of the glycerol backbone. Next, magnesium-dependent phosphatidate phosphatase catalyzes the conversion of phosphatidic acid into diacylglycerol. Last, the enzyme diacylglycerol O-acyltransferase synthesizes triacylglycerol from diacylglycerol and a fatty acyl-CoA.

## Steps
1. NADH + Dihydroxyacetone phosphate + Hydrogen Ion => NAD + Glycerol 3-phosphate; enzyme: Glycerol-3-phosphate dehydrogenase [NAD(+)], cytoplasmic (GPD1)
2. Pentadecanoyl-CoA + Glycerol 3-phosphate => Coenzyme A + LPA(15:0/0:0); enzyme: Glycerol-3-phosphate acyltransferase 1, mitochondrial (GPAM)
3. LPA(15:0/0:0) + Eicosadienoyl-CoA => Coenzyme A + PA(15:0/20:2(11Z,14Z)); enzyme: 1-acyl-sn-glycerol-3-phosphate acyltransferase alpha (AGPAT1)
4. Water + PA(15:0/20:2(11Z,14Z)) => DG(15:0/20:2(11Z,14Z)/0:0) + Phosphate; enzyme: Phosphatidate phosphatase LPIN1 (LPIN1)
5. DG(15:0/20:2(11Z,14Z)/0:0) + Stearidonoyl-CoA => Coenzyme A + TG(15:0/20:2(11Z,14Z)/18:4(6Z,9Z,12Z,15Z)); enzyme: Diacylglycerol O-acyltransferase 1 (DGAT1)

## Linked pathways
Glycolysis via Dihydroxyacetone phosphate

## Proteins
Glycerol-3-phosphate acyltransferase 1, mitochondrial (GPAM, Q9HCL2); Glycerol-3-phosphate dehydrogenase [NAD(+)], cytoplasmic (GPD1, P21695); 1-acyl-sn-glycerol-3-phosphate acyltransferase alpha (AGPAT1, Q99943); Diacylglycerol O-acyltransferase 1 (DGAT1, O75907); Phosphatidate phosphatase LPIN1 (LPIN1, Q14693)

## Metabolites
Coenzyme A; DG(15:0/20:2(11Z,14Z)/0:0); Dihydroxyacetone phosphate; Eicosadienoyl-CoA; Glycerol 3-phosphate; Hydrogen Ion; LPA(15:0/0:0); NAD; NADH; PA(15:0/20:2(11Z,14Z)); Pentadecanoyl-CoA; Phosphate; Stearidonoyl-CoA; TG(15:0/20:2(11Z,14Z)/18:4(6Z,9Z,12Z,15Z)); Water

## References
PMID 18238778, PMID 21873652, PMID 16214399, PMID 8944226, PMID 24549054, PMID 7772607, PMID 14702039, PMID 17974005